One subsystem of Lactobacillus paracasei NRIC 0644 (Tjmoutinho/Lactobacillus), a genome-scale metabolic model of Lacticaseibacillus paracasei NRIC 0644: 3 reactions and 6 genes.
The model file names no subsystems; reactions are grouped by the subsystem or pathway that their identifiers have in BiGG, VMH, KEGG or MetaCyc, so a group may be only a fragment of its pathway.

1. ATP:acetate phosphotransferase, EC 2.7.2.1, 2.7.2.15
   ATP + Acetate <=> ADP + Acetylphosphate  (cytosol)
   Genes: 1435038_._3_._peg_._2324 or 1435038_._3_._peg_._3628 or 1435038_._3_._peg_._828 or 1435038_._3_._peg_._959

2. acetyl-CoA:phosphate acetyltransferase, EC 2.3.1.8
   Phosphate + Acetyl-CoA <=> CoA + Acetylphosphate  (cytosol)
   Genes: 1435038_._3_._peg_._3074

3. L-arginine:taurine amidinotransferase, EC 2.1.4.1
   L-Arginine + Taurine <=> Ornithine + Taurocyamine  (cytosol)
   Genes: 1435038_._3_._peg_._3362

Subsystem: Taurine and hypotaurine metabolism